Model Exported from COBRA Toolbox (emilpaulitz/PCM): MetaCyc:L-arginine biosynthesis I (via L-ornithine)
Organism: an organism or community that the file does not name
6 reactions and 5 genes.

1. CBP synthase, EC 6.3.5.5
   H2O, water + 2 Adenosine 5-triphosphate + Glutamine + Bicarbonate + 3.20349 prot_G00283 + 1.25748 prot_G00911 → 2 Adenosine 5-diphosphate + Orthophosphate + Glutamate + 2 H+, proton + Carbamoyl phosphate  (chloroplast)
   Genes: ATTanz_1_1G36510 and ATTanz_1_3G36820

2. 2-(Nomega-L-arginino)succinate arginine-lyase (fumarate-forming) (reversible), EC 4.3.2.1
   L-Arginine + 2 H+, proton + Fumarate + 0.004573 prot_G01322 → N-(L-Arginino)succinate  (chloroplast)
   Genes: ATTanz_1_5G19070

3. 2-(Nomega-L-arginino)succinate arginine-lyase (fumarate-forming), EC 4.3.2.1
   N-(L-Arginino)succinate + 0.004573 prot_G01322 → L-Arginine + 2 H+, proton + Fumarate  (chloroplast)
   Genes: ATTanz_1_5G19070

4. Carbamoyl-phosphate:L-ornithine carbamoyltransferase, EC 2.1.3.3
   L-Ornithine + Carbamoyl phosphate + 0.0126737 prot_G00050 → Orthophosphate + L-Citrulline  (chloroplast)
   Genes: ATTanz_1_1G67150

5. Carbamoyl-phosphate:L-ornithine carbamoyltransferase (reversible), EC 2.1.3.3
   Orthophosphate + L-Citrulline + 0.105614 prot_G00050 → L-Ornithine + Carbamoyl phosphate  (chloroplast)
   Genes: ATTanz_1_1G67150

6. L-Citrulline:L-aspartate ligase (AMP-forming), EC 6.3.4.5
   Adenosine 5-triphosphate + Aspartate + L-Citrulline + 0.722831 prot_G01120 → Adenosine 5-monophosphate + Diphosphate, Pyrophosphate + N-(L-Arginino)succinate  (chloroplast)
   Genes: ATTanz_1_4G31810

Genes: ATTanz_1_1G36510, ATTanz_1_3G36820, ATTanz_1_5G19070, ATTanz_1_1G67150, ATTanz_1_4G31810